A KEGG organism pathway
Organism: Tritonibacter mobilis (Prokaryotes > Bacteria > Alphaproteobacteria > Tritonibacter)
The steps and any description are KEGG's general ones. This genome's genes are matched to them by orthology.

Reaction sequence 1:
1) Pyruvate => (S)-2-Acetolactate. (S)-2-Acetolactate + CO2 <=> 2 Pyruvate (R00226, EC 2.2.1.6). Catalysed by acetolactate synthase I/II/III large subunit: K529_004435, K529_005930, K529_009030, K529_015610, K529_020135; acetolactate synthase I/III small subunit: K529_009035.
2) (S)-2-Acetolactate <=> 3-Hydroxy-3-methyl-2-oxobutanoic acid (R05071, EC 1.1.1.86). Catalysed by ketol-acid reductoisomerase: K529_002360.
3) 3-Hydroxy-3-methyl-2-oxobutanoic acid => (R)-2,3-Dihydroxy-3-methylbutanoate. (R)-2,3-Dihydroxy-3-methylbutanoate + NADP+ <=> 3-Hydroxy-3-methyl-2-oxobutanoic acid + NADPH + H+ (R04440, EC 1.1.1.86). Catalysed by ketol-acid reductoisomerase: K529_002360.
Alternative to steps 2-3: (S)-2-Acetolactate => (R)-2,3-Dihydroxy-3-methylbutanoate. (R)-2,3-Dihydroxy-3-methylbutanoate + NADP+ <=> (S)-2-Acetolactate + NADPH + H+ (R04439, EC 1.1.1.86). Catalysed by ketol-acid reductoisomerase: K529_002360.
4) (R)-2,3-Dihydroxy-3-methylbutanoate => 3-Methyl-2-oxobutanoic acid. (R)-2,3-Dihydroxy-3-methylbutanoate <=> 3-Methyl-2-oxobutanoic acid + H2O (R04441, EC 4.2.1.9). Catalysed by dihydroxy-acid dehydratase: K529_011905.
5) 3-Methyl-2-oxobutanoic acid <=> L-Valine. L-Valine + 2-Oxoglutarate <=> 3-Methyl-2-oxobutanoic acid + L-Glutamate (R01214, EC 2.6.1.42). Catalysed by branched-chain amino acid aminotransferase: K529_014905, K529_017285.
6) New starting compound: 2-Oxobutanoate => (S)-2-Aceto-2-hydroxybutanoate. Pyruvate + 2-Oxobutanoate <=> (S)-2-Aceto-2-hydroxybutanoate + CO2 (R08648, EC 2.2.1.6). Catalysed by acetolactate synthase I/II/III large subunit: K529_004435, K529_005930, K529_009030, K529_015610, K529_020135; acetolactate synthase I/III small subunit: K529_009035.
7) (S)-2-Aceto-2-hydroxybutanoate <=> (R)-3-Hydroxy-3-methyl-2-oxopentanoate (R05069, EC 1.1.1.86). Catalysed by ketol-acid reductoisomerase: K529_002360.
8) (R)-3-Hydroxy-3-methyl-2-oxopentanoate => (R)-2,3-Dihydroxy-3-methylpentanoate. (R)-2,3-Dihydroxy-3-methylpentanoate + NADP+ <=> (R)-3-Hydroxy-3-methyl-2-oxopentanoate + NADPH + H+ (R05068, EC 1.1.1.86). Catalysed by ketol-acid reductoisomerase: K529_002360.
9) (R)-2,3-Dihydroxy-3-methylpentanoate => (S)-3-Methyl-2-oxopentanoic acid. (R)-2,3-Dihydroxy-3-methylpentanoate <=> (S)-3-Methyl-2-oxopentanoic acid + H2O (R05070, EC 4.2.1.9). Catalysed by dihydroxy-acid dehydratase: K529_011905.
10) (S)-3-Methyl-2-oxopentanoic acid <=> L-Isoleucine. L-Isoleucine + 2-Oxoglutarate <=> (S)-3-Methyl-2-oxopentanoic acid + L-Glutamate (R02199, EC 2.6.1.42). Catalysed by branched-chain amino acid aminotransferase: K529_014905, K529_017285.

Reaction sequence 2:
1) L-Aspartate => 4-Phospho-L-aspartate. ATP + L-Aspartate <=> ADP + 4-Phospho-L-aspartate (R00480, EC 2.7.2.4). Catalysed by aspartate kinase: K529_004415, K529_010635.
2) 4-Phospho-L-aspartate => L-Aspartate 4-semialdehyde. L-Aspartate 4-semialdehyde + Orthophosphate + NADP+ <=> 4-Phospho-L-aspartate + NADPH + H+ (R02291, EC 1.2.1.11). Catalysed by aspartate-semialdehyde dehydrogenase: K529_017855.
3) L-Aspartate 4-semialdehyde => (2S,4S)-4-Hydroxy-2,3,4,5-tetrahydrodipicolinate. L-Aspartate 4-semialdehyde + Pyruvate <=> (2S,4S)-4-Hydroxy-2,3,4,5-tetrahydrodipicolinate + H2O (R10147, EC 4.3.3.7). Catalysed by 4-hydroxy-tetrahydrodipicolinate synthase: K529_015825, K529_018370.
4) (2S,4S)-4-Hydroxy-2,3,4,5-tetrahydrodipicolinate => 2,3,4,5-Tetrahydrodipicolinate. 2,3,4,5-Tetrahydrodipicolinate + NAD+ + H2O <=> (2S,4S)-4-Hydroxy-2,3,4,5-tetrahydrodipicolinate + NADH + H+ (R04198, EC 1.17.1.8). Catalysed by 4-hydroxy-tetrahydrodipicolinate reductase: K529_000505. Alternatively: 2,3,4,5-Tetrahydrodipicolinate + NADP+ + H2O <=> (2S,4S)-4-Hydroxy-2,3,4,5-tetrahydrodipicolinate + NADPH + H+ (R04199, EC 1.17.1.8). Catalysed by 4-hydroxy-tetrahydrodipicolinate reductase: K529_000505.
5) 2,3,4,5-Tetrahydrodipicolinate => N-Succinyl-2-L-amino-6-oxoheptanedioate. Succinyl-CoA + 2,3,4,5-Tetrahydrodipicolinate + H2O <=> CoA + N-Succinyl-2-L-amino-6-oxoheptanedioate (R04365, EC 2.3.1.117). Catalysed by 2,3,4,5-tetrahydropyridine-2,6-dicarboxylate N-succinyltransferase: K529_015320.
6) N-Succinyl-2-L-amino-6-oxoheptanedioate => N-Succinyl-LL-2,6-diaminoheptanedioate. N-Succinyl-LL-2,6-diaminoheptanedioate + 2-Oxoglutarate <=> N-Succinyl-2-L-amino-6-oxoheptanedioate + L-Glutamate (R04475, EC 2.6.1.17). Catalysed by acetylornithine/N-succinyldiaminopimelate aminotransferase: K529_010030.
7) N-Succinyl-LL-2,6-diaminoheptanedioate => LL-2,6-Diaminoheptanedioate. N-Succinyl-LL-2,6-diaminoheptanedioate + H2O <=> Succinate + LL-2,6-Diaminoheptanedioate (R02734, EC 3.5.1.18). Catalysed by succinyl-diaminopimelate desuccinylase: K529_015255.
8) LL-2,6-Diaminoheptanedioate <=> meso-2,6-Diaminoheptanedioate (R02735, EC 5.1.1.7). Catalysed by diaminopimelate epimerase: K529_013875.
9) meso-2,6-Diaminoheptanedioate => L-Lysine. meso-2,6-Diaminoheptanedioate <=> L-Lysine + CO2 (R00451, EC 4.1.1.20). Catalysed by diaminopimelate decarboxylase: K529_020620, K529_021980.

Reaction sequence 3:
1) Phosphoenolpyruvate + D-Erythrose 4-phosphate => 2-Dehydro-3-deoxy-D-arabino-heptonate 7-phosphate. Phosphoenolpyruvate + D-Erythrose 4-phosphate + H2O <=> 2-Dehydro-3-deoxy-D-arabino-heptonate 7-phosphate + Orthophosphate (R01826, EC 2.5.1.54). Catalysed by 3-deoxy-7-phosphoheptulonate synthase: K529_001160, K529_006995.
2) 2-Dehydro-3-deoxy-D-arabino-heptonate 7-phosphate => 3-Dehydroquinate. 2-Dehydro-3-deoxy-D-arabino-heptonate 7-phosphate <=> 3-Dehydroquinate + Orthophosphate (R03083, EC 4.2.3.4). Catalysed by 3-dehydroquinate synthase: K529_006420.
3) 3-Dehydroquinate => 3-Dehydroshikimate. 3-Dehydroquinate <=> 3-Dehydroshikimate + H2O (R03084, EC 4.2.1.10). Catalysed by 3-dehydroquinate dehydratase II: K529_007305.
4) 3-Dehydroshikimate => Shikimate. Shikimate + NADP+ <=> 3-Dehydroshikimate + NADPH + H+ (R02413, EC 1.1.1.25). Catalysed by shikimate dehydrogenase: K529_014565.
5) Shikimate => Shikimate 3-phosphate. ATP + Shikimate <=> ADP + Shikimate 3-phosphate (R02412, EC 2.7.1.71). Catalysed by shikimate kinase: K529_006425.
6) Shikimate 3-phosphate => 5-O-(1-Carboxyvinyl)-3-phosphoshikimate. Phosphoenolpyruvate + Shikimate 3-phosphate <=> Orthophosphate + 5-O-(1-Carboxyvinyl)-3-phosphoshikimate (R03460, EC 2.5.1.19). Catalysed by 3-phosphoshikimate 1-carboxyvinyltransferase: K529_018115.
7) 5-O-(1-Carboxyvinyl)-3-phosphoshikimate => Chorismate. 5-O-(1-Carboxyvinyl)-3-phosphoshikimate <=> Chorismate + Orthophosphate (R01714, EC 4.2.3.5). Catalysed by chorismate synthase: K529_013825.

Reaction sequence 4:
1) Chorismate => Anthranilate. Chorismate + Ammonia <=> Anthranilate + Pyruvate + H2O (R00985, EC 4.1.3.27). Catalysed by anthranilate synthase component I: K529_007665; anthranilate synthase component II: K529_007675. Alternatively: Chorismate + L-Glutamine <=> Anthranilate + Pyruvate + L-Glutamate (R00986, EC 4.1.3.27). Catalysed by anthranilate synthase component I: K529_007665; anthranilate synthase component II: K529_007675.
2) Anthranilate => N-(5-Phospho-D-ribosyl)anthranilate. N-(5-Phospho-D-ribosyl)anthranilate + Diphosphate <=> Anthranilate + 5-Phospho-alpha-D-ribose 1-diphosphate (R01073, EC 2.4.2.18). Catalysed by anthranilate phosphoribosyltransferase: K529_007680.
3) N-(5-Phospho-D-ribosyl)anthranilate <=> 1-(2-Carboxyphenylamino)-1-deoxy-D-ribulose 5-phosphate (R03509, EC 5.3.1.24). Catalysed by phosphoribosylanthranilate isomerase: K529_018085.
4) 1-(2-Carboxyphenylamino)-1-deoxy-D-ribulose 5-phosphate => Indoleglycerol phosphate. 1-(2-Carboxyphenylamino)-1-deoxy-D-ribulose 5-phosphate <=> Indoleglycerol phosphate + CO2 + H2O (R03508, EC 4.1.1.48). Catalysed by indole-3-glycerol phosphate synthase: K529_007690.
5) Indoleglycerol phosphate => L-Tryptophan. L-Serine + Indoleglycerol phosphate <=> L-Tryptophan + D-Glyceraldehyde 3-phosphate + H2O (R02722, EC 4.2.1.20). Catalysed by tryptophan synthase alpha chain: trpA (K529_018025); tryptophan synthase beta chain: K529_018075.

Reaction sequence 5:
1) L-Glutamate => N-Acetyl-L-glutamate. Acetyl-CoA + L-Glutamate <=> CoA + N-Acetyl-L-glutamate (R00259, EC 2.3.1.1). Catalysed by glutamate N-acetyltransferase / amino-acid N-acetyltransferase: K529_014835.
2) N-Acetyl-L-glutamate => N-Acetyl-L-glutamate 5-phosphate. ATP + N-Acetyl-L-glutamate <=> ADP + N-Acetyl-L-glutamate 5-phosphate (R02649, EC 2.7.2.8). Catalysed by acetylglutamate kinase: K529_001235.
3) N-Acetyl-L-glutamate 5-phosphate => N-Acetyl-L-glutamate 5-semialdehyde. N-Acetyl-L-glutamate 5-semialdehyde + Orthophosphate + NADP+ <=> N-Acetyl-L-glutamate 5-phosphate + NADPH + H+ (R03443, EC 1.2.1.38). Catalysed by N-acetyl-gamma-glutamyl-phosphate reductase: argC (K529_007765).
4) N-Acetyl-L-glutamate 5-semialdehyde => N-Acetylornithine. N-Acetylornithine + 2-Oxoglutarate <=> N-Acetyl-L-glutamate 5-semialdehyde + L-Glutamate (R02283, EC 2.6.1.11). Catalysed by acetylornithine/N-succinyldiaminopimelate aminotransferase: K529_010030.
5) N-Acetylornithine => L-Ornithine. N-Acetylornithine + H2O <=> Acetate + L-Ornithine (R00669, EC 3.5.1.16). Catalysed by acetylornithine deacetylase: K529_009755, K529_015605, K529_021150. Alternatively: N-Acetylornithine + L-Glutamate <=> L-Ornithine + N-Acetyl-L-glutamate (R02282, EC 2.3.1.35). Catalysed by glutamate N-acetyltransferase / amino-acid N-acetyltransferase: K529_014835.

Reaction sequence 6:
1) Glycerone phosphate <=> D-Glyceraldehyde 3-phosphate. D-Glyceraldehyde 3-phosphate <=> Glycerone phosphate (R01015, EC 5.3.1.1). Catalysed by triosephosphate isomerase (TIM): K529_009505.
2) D-Glyceraldehyde 3-phosphate <=> 3-Phospho-D-glyceroyl phosphate. D-Glyceraldehyde 3-phosphate + Orthophosphate + NAD+ <=> 3-Phospho-D-glyceroyl phosphate + NADH + H+ (R01061, EC 1.2.1.12). Catalysed by glyceraldehyde 3-phosphate dehydrogenase (phosphorylating): gapA (K529_001855), gapA (K529_007835), K529_011450.
3) 3-Phospho-D-glyceroyl phosphate <=> 3-Phospho-D-glycerate. ATP + 3-Phospho-D-glycerate <=> ADP + 3-Phospho-D-glyceroyl phosphate (R01512, EC 2.7.2.3). Catalysed by phosphoglycerate kinase: pgk (K529_007975).
4) 3-Phospho-D-glycerate <=> 2-Phospho-D-glycerate. 2-Phospho-D-glycerate <=> 3-Phospho-D-glycerate (R01518, EC 5.4.2.11, 5.4.2.12). Catalysed by 2,3-bisphosphoglycerate-dependent phosphoglycerate mutase: K529_021925; 2,3-bisphosphoglycerate-independent phosphoglycerate mutase: K529_013495; 2,3-bisphosphoglycerate-dependent phosphoglycerate mutase: K529_010705.
5) 2-Phospho-D-glycerate <=> Phosphoenolpyruvate. 2-Phospho-D-glycerate <=> Phosphoenolpyruvate + H2O (R00658, EC 4.2.1.11). Catalysed by enolase 1/2/3: eno (K529_008735).
6) Phosphoenolpyruvate => Pyruvate. ATP + Pyruvate <=> ADP + Phosphoenolpyruvate (R00200, EC 2.7.1.40). Catalysed by pyruvate kinase: K529_012050.

Reaction sequence 7:
1) D-Fructose 6-phosphate + D-Glyceraldehyde 3-phosphate <=> D-Erythrose 4-phosphate + D-Xylulose 5-phosphate (R01067, EC 2.2.1.1). Catalysed by transketolase: K529_007825, K529_016630, K529_016635.
2) D-Erythrose 4-phosphate + D-Fructose 6-phosphate <=> Sedoheptulose 7-phosphate + D-Glyceraldehyde 3-phosphate. Sedoheptulose 7-phosphate + D-Glyceraldehyde 3-phosphate <=> D-Erythrose 4-phosphate + D-Fructose 6-phosphate (R08575, EC 2.2.1.2). Catalysed by transaldolase: K529_011365.
3) Sedoheptulose 7-phosphate + D-Glyceraldehyde 3-phosphate <=> D-Ribose 5-phosphate + D-Xylulose 5-phosphate (R01641, EC 2.2.1.1). Catalysed by transketolase: K529_007825, K529_016630, K529_016635.
4) D-Xylulose 5-phosphate <=> D-Ribulose 5-phosphate. D-Ribulose 5-phosphate <=> D-Xylulose 5-phosphate (R01529, EC 5.1.3.1). Catalysed by ribulose-phosphate 3-epimerase: K529_017195.
5) D-Ribulose 5-phosphate <=> D-Ribose 5-phosphate. D-Ribose 5-phosphate <=> D-Ribulose 5-phosphate (R01056, EC 5.3.1.6). Catalysed by ribose 5-phosphate isomerase B: K529_002305.

Reaction sequence 8:
1) 3-Phospho-D-glycerate <=> 3-Phosphonooxypyruvate. 3-Phospho-D-glycerate + NAD+ <=> 3-Phosphonooxypyruvate + NADH + H+ (R01513, EC 1.1.1.95). Catalysed by D-3-phosphoglycerate dehydrogenase / 2-oxoglutarate reductase: K529_015375.
2) 3-Phosphonooxypyruvate <=> O-Phospho-L-serine. O-Phospho-L-serine + 2-Oxoglutarate <=> 3-Phosphonooxypyruvate + L-Glutamate (R04173, EC 2.6.1.52). Catalysed by phosphoserine aminotransferase: K529_015370.
3) O-Phospho-L-serine => L-Serine. O-Phospho-L-serine + H2O <=> L-Serine + Orthophosphate (R00582, EC 3.1.3.3). Catalysed by phosphoserine phosphatase: K529_015365.

Reaction sequence 9:
1) Oxaloacetate + Acetyl-CoA => Citrate. Citrate + CoA <=> Acetyl-CoA + H2O + Oxaloacetate (R00351, EC 2.3.3.1, 2.3.3.5). Catalysed by citrate synthase: gltA (K529_007720); 2-methylcitrate synthase: K529_004910.
2) Citrate => Isocitrate. Citrate <=> cis-Aconitate + H2O (R01325, EC 4.2.1.3). Catalysed by aconitate hydratase: K529_008350; aconitate hydratase 2 / 2-methylisocitrate dehydratase: K529_008250. Then: Isocitrate <=> cis-Aconitate + H2O (R01900, EC 4.2.1.3). Catalysed by aconitate hydratase: K529_008350; aconitate hydratase 2 / 2-methylisocitrate dehydratase: K529_008250. Alternatively: Citrate <=> Isocitrate (R01324, EC 4.2.1.3). Catalysed by aconitate hydratase: K529_008350; aconitate hydratase 2 / 2-methylisocitrate dehydratase: K529_008250.
3) Isocitrate => 2-Oxoglutarate. Isocitrate + NADP+ <=> Oxalosuccinate + NADPH + H+ (R01899, EC 1.1.1.42). Catalysed by isocitrate dehydrogenase: K529_002160. Then: Oxalosuccinate <=> 2-Oxoglutarate + CO2 (R00268, EC 1.1.1.42). Catalysed by isocitrate dehydrogenase: K529_002160. Alternatively: Isocitrate + NADP+ <=> 2-Oxoglutarate + CO2 + NADPH + H+ (R00267, EC 1.1.1.42). Catalysed by isocitrate dehydrogenase: K529_002160.

Reaction sequence 10:
1) L-Glutamate => L-Glutamyl 5-phosphate. ATP + L-Glutamate <=> ADP + L-Glutamyl 5-phosphate (R00239, EC 2.7.2.11). Catalysed by glutamate 5-kinase: K529_007350.
2) L-Glutamyl 5-phosphate => L-Glutamate 5-semialdehyde. L-Glutamate 5-semialdehyde + Orthophosphate + NADP+ <=> L-Glutamyl 5-phosphate + NADPH + H+ (R03313, EC 1.2.1.41). Catalysed by glutamate-5-semialdehyde dehydrogenase: proA (K529_007345).
3) L-Glutamate 5-semialdehyde => (S)-1-Pyrroline-5-carboxylate. L-Glutamate 5-semialdehyde <=> (S)-1-Pyrroline-5-carboxylate + H2O (R03314). Non-enzymatic.
4) (S)-1-Pyrroline-5-carboxylate => L-Proline. L-Proline + NADP+ <=> (S)-1-Pyrroline-5-carboxylate + NADPH + H+ (R01251, EC 1.5.1.2). Catalysed by pyrroline-5-carboxylate reductase: K529_010265, K529_019120.

Reaction sequence 11:
1) Carbamoyl phosphate + L-Ornithine => L-Citrulline. Carbamoyl phosphate + L-Ornithine <=> Orthophosphate + L-Citrulline (R01398, EC 2.1.3.3). Catalysed by ornithine carbamoyltransferase: K529_010025.
2) L-Citrulline + L-Aspartate => N-(L-Arginino)succinate. ATP + L-Citrulline + L-Aspartate <=> AMP + Diphosphate + N-(L-Arginino)succinate (R01954, EC 6.3.4.5). Catalysed by argininosuccinate synthase: K529_014680.
3) N-(L-Arginino)succinate => L-Arginine + Fumarate. N-(L-Arginino)succinate <=> Fumarate + L-Arginine (R01086, EC 4.3.2.1). Catalysed by argininosuccinate lyase: K529_020615.

Reaction sequence 12 (genes listed for only part of it):
1) 5-Phospho-alpha-D-ribose 1-diphosphate => 1-(5-Phospho-D-ribosyl)-ATP. 1-(5-Phospho-D-ribosyl)-ATP + Diphosphate <=> ATP + 5-Phospho-alpha-D-ribose 1-diphosphate (R01071, EC 2.4.2.17). Catalysed by ATP phosphoribosyltransferase: K529_011035; ATP phosphoribosyltransferase regulatory subunit: K529_011040.
2) 1-(5-Phospho-D-ribosyl)-ATP => Phosphoribosyl-AMP. 1-(5-Phospho-D-ribosyl)-ATP + H2O <=> Phosphoribosyl-AMP + Diphosphate (R04035, EC 3.6.1.31). Catalysed by phosphoribosyl-ATP pyrophosphohydrolase: K529_003630.
3) Phosphoribosyl-AMP => 5-(5-Phospho-D-ribosylaminoformimino)-1-(5-phosphoribosyl)-imidazole-4-carboxamide. Phosphoribosyl-AMP + H2O <=> 5-(5-Phospho-D-ribosylaminoformimino)-1-(5-phosphoribosyl)-imidazole-4-carboxamide (R04037, EC 3.5.4.19). Catalysed by phosphoribosyl-AMP cyclohydrolase: K529_006595.
4) 5-(5-Phospho-D-ribosylaminoformimino)-1-(5-phosphoribosyl)-imidazole-4-carboxamide <=> N-(5'-Phospho-D-1'-ribulosylformimino)-5-amino-1-(5''-phospho-D-ribosyl)-4-imidazolecarboxamide (R04640, EC 5.3.1.16). Catalysed by phosphoribosylformimino-5-aminoimidazole carboxamide ribotide isomerase: K529_003650, K529_008120.
5) N-(5'-Phospho-D-1'-ribulosylformimino)-5-amino-1-(5''-phospho-D-ribosyl)-4-imidazolecarboxamide => D-erythro-1-(Imidazol-4-yl)glycerol 3-phosphate. N-(5'-Phospho-D-1'-ribulosylformimino)-5-amino-1-(5''-phospho-D-ribosyl)-4-imidazolecarboxamide + L-Glutamine <=> D-erythro-1-(Imidazol-4-yl)glycerol 3-phosphate + 1-(5'-Phosphoribosyl)-5-amino-4-imidazolecarboxamide + L-Glutamate (R04558, EC 4.3.2.10). Catalysed by imidazole glycerol-phosphate synthase subunit HisF: K529_003635; imidazole glycerol-phosphate synthase subunit HisH: K529_003675.
6) D-erythro-1-(Imidazol-4-yl)glycerol 3-phosphate => 3-(Imidazol-4-yl)-2-oxopropyl phosphate. D-erythro-1-(Imidazol-4-yl)glycerol 3-phosphate <=> 3-(Imidazol-4-yl)-2-oxopropyl phosphate + H2O (R03457, EC 4.2.1.19). Catalysed by imidazoleglycerol-phosphate dehydratase: K529_003690.
7) 3-(Imidazol-4-yl)-2-oxopropyl phosphate => L-Histidinol phosphate. L-Histidinol phosphate + 2-Oxoglutarate <=> 3-(Imidazol-4-yl)-2-oxopropyl phosphate + L-Glutamate (R03243, EC 2.6.1.9). Catalysed by histidinol-phosphate aminotransferase: K529_003375, K529_004165.
8) L-Histidinol phosphate => L-Histidinol. Reaction R03013. No gene is listed for this step.
9) L-Histidinol => L-Histidinal. L-Histidinol + NAD+ <=> L-Histidinal + NADH + H+ (R03012, EC 1.1.1.23). Catalysed by histidinol dehydrogenase: K529_017315.
10) L-Histidinal => L-Histidine. L-Histidinal + H2O + NAD+ <=> L-Histidine + NADH + H+ (R01163, EC 1.1.1.23). Catalysed by histidinol dehydrogenase: K529_017315.

Reaction sequence 13 (genes listed for only part of it):
1) L-Aspartate => 4-Phospho-L-aspartate. Reaction R00480 (K529_004415, K529_010635), as in step 1 of reaction sequence 2.
2) 4-Phospho-L-aspartate => L-Aspartate 4-semialdehyde. Reaction R02291 (K529_017855), as in step 2 of reaction sequence 2.
3) L-Aspartate 4-semialdehyde => L-Homoserine. L-Homoserine + NAD+ <=> L-Aspartate 4-semialdehyde + NADH + H+ (R01773, EC 1.1.1.3). Catalysed by homoserine dehydrogenase: K529_003060. Alternatively: L-Homoserine + NADP+ <=> L-Aspartate 4-semialdehyde + NADPH + H+ (R01775, EC 1.1.1.3). Catalysed by homoserine dehydrogenase: K529_003060.
4) L-Homoserine => O-Succinyl-L-homoserine. Succinyl-CoA + L-Homoserine <=> CoA + O-Succinyl-L-homoserine (R01777, EC 2.3.1.46). Catalysed by homoserine O-succinyltransferase/O-acetyltransferase: K529_006670.
5) O-Succinyl-L-homoserine => L-Cystathionine. Reaction R03260. No gene is listed for this step.
6) From the product of step 3: L-Homoserine => O-Phospho-L-homoserine. Reaction R01771. No gene is listed for this step.
7) O-Phospho-L-homoserine => L-Cystathionine. Reaction R13363. No gene is listed for this step.
8) L-Cystathionine => L-Homocysteine. L-Cystathionine + H2O <=> L-Homocysteine + Ammonia + Pyruvate (R01286, EC 4.4.1.13). Catalysed by cysteine-S-conjugate beta-lyase: K529_012400.
9) L-Homocysteine => L-Methionine. 5-Methyltetrahydrofolate + L-Homocysteine <=> Tetrahydrofolate + L-Methionine (R00946, EC 2.1.1.13). Catalysed by 5-methyltetrahydrofolate--homocysteine methyltransferase: K529_006225, K529_007390, K529_020230, K529_020235.

Reaction sequence 14:
1) Chorismate <=> Prephenate (R01715, EC 5.4.99.5). Catalysed by chorismate mutase: K529_012525.
2) Prephenate => Phenylpyruvate. Prephenate <=> Phenylpyruvate + H2O + CO2 (R01373, EC 4.2.1.51). Catalysed by prephenate dehydratase: K529_012265.
3) Phenylpyruvate => L-Phenylalanine. L-Phenylalanine + 2-Oxoglutarate <=> Phenylpyruvate + L-Glutamate (R00694, EC 2.6.1.1, 2.6.1.9). Catalysed by aspartate aminotransferase: K529_021255; aspartate aminotransferase: K529_012670; histidinol-phosphate aminotransferase: K529_003375, K529_004165.

Reaction sequence 15 (genes listed for only part of it):
1) Pyruvate => (R)-2-Methylmalate. Reaction R07399. No gene is listed for this step.
2) (R)-2-Methylmalate => 2-Methylmaleate. (R)-2-Methylmalate <=> 2-Methylmaleate + H2O (R03896, EC 4.2.1.35). Catalysed by 3-isopropylmalate/(R)-2-methylmalate dehydratase large subunit: K529_012015; 3-isopropylmalate/(R)-2-methylmalate dehydratase small subunit: K529_012020.
3) 2-Methylmaleate => D-erythro-3-Methylmalate. 2-Methylmaleate + H2O <=> D-erythro-3-Methylmalate (R03898, EC 4.2.1.35). Catalysed by 3-isopropylmalate/(R)-2-methylmalate dehydratase large subunit: K529_012015; 3-isopropylmalate/(R)-2-methylmalate dehydratase small subunit: K529_012020.
4) D-erythro-3-Methylmalate => 2-Oxobutanoate. 2-Oxobutanoate + CO2 + NADH + H+ <=> D-erythro-3-Methylmalate + NAD+ (R00994, EC 1.1.1.85). Catalysed by 3-isopropylmalate dehydrogenase: K529_016200.

Further reactions:
N-Acetyl-L-citrulline => L-Citrulline. N-Acetyl-L-citrulline + H2O <=> Acetate + L-Citrulline (R09107, EC 3.5.1.16). Catalysed by acetylornithine deacetylase: K529_009755, K529_015605, K529_021150.
L-Threonine => 2-Oxobutanoate. L-Threonine <=> 2-Oxobutanoate + Ammonia (R00996, EC 4.3.1.19). Catalysed by threonine dehydratase: K529_014690, K529_015330, K529_016960.
L-Methionine => S-Adenosyl-L-methionine. Orthophosphate + Diphosphate + S-Adenosyl-L-methionine <=> ATP + L-Methionine + H2O (R00177, EC 2.5.1.6). Catalysed by S-adenosylmethionine synthetase: K529_018145.
L-Arginine => L-Ornithine + Urea. L-Arginine + H2O <=> L-Ornithine + Urea (R00551, EC 3.5.3.1). Catalysed by arginase: K529_007550.
O-Phospho-L-homoserine => L-Threonine. O-Phospho-L-homoserine + H2O <=> L-Threonine + Orthophosphate (R01466, EC 4.2.3.1). Catalysed by threonine synthase: K529_011100.
D-Fructose 1,6-bisphosphate <=> D-Glyceraldehyde 3-phosphate. D-Fructose 1,6-bisphosphate <=> Glycerone phosphate + D-Glyceraldehyde 3-phosphate (R01068, EC 4.1.2.13). Catalysed by fructose-bisphosphate aldolase, class I: K529_004185.
Prephenate => 3-(4-Hydroxyphenyl)pyruvate. Prephenate + NAD+ <=> 3-(4-Hydroxyphenyl)pyruvate + CO2 + NADH + H+ (R01728, EC 1.3.1.12). Catalysed by cyclohexadieny/prephenate dehydrogenase: K529_003380.
3-(4-Hydroxyphenyl)pyruvate => L-Tyrosine. L-Tyrosine + 2-Oxoglutarate <=> 3-(4-Hydroxyphenyl)pyruvate + L-Glutamate (R00734, EC 2.6.1.1, 2.6.1.9). Catalysed by aspartate aminotransferase: K529_021255; aspartate aminotransferase: K529_012670; histidinol-phosphate aminotransferase: K529_003375, K529_004165.
L-Arogenate => L-Tyrosine. L-Arogenate + NAD+ <=> L-Tyrosine + CO2 + NADH + H+ (R00732, EC 1.3.1.43). Catalysed by cyclohexadieny/prephenate dehydrogenase: K529_003380.
L-Arogenate => L-Phenylalanine. L-Arogenate <=> L-Phenylalanine + H2O + CO2 (R00691, EC 4.2.1.51). Catalysed by prephenate dehydratase: K529_012265.
L-Serine => O-Acetyl-L-serine. L-Serine + Acetyl-CoA <=> O-Acetyl-L-serine + CoA (R00586, EC 2.3.1.30). Catalysed by serine O-acetyltransferase: K529_008010, K529_011010.
D-Ribose 5-phosphate => 5-Phospho-alpha-D-ribose 1-diphosphate. ATP + D-Ribose 5-phosphate <=> AMP + 5-Phospho-alpha-D-ribose 1-diphosphate (R01049, EC 2.7.6.1). Catalysed by ribose-phosphate pyrophosphokinase: K529_003490.
N6-(L-1,3-Dicarboxypropyl)-L-lysine => L-Lysine. N6-(L-1,3-Dicarboxypropyl)-L-lysine + NAD+ + H2O <=> L-Lysine + 2-Oxoglutarate + NADH + H+ (R00715, EC 1.5.1.7). Catalysed by saccharopine dehydrogenase (NAD+, L-lysine forming): K529_000605.
L-Aspartate 4-semialdehyde => L-2,4-Diaminobutanoate. L-Glutamate + L-Aspartate 4-semialdehyde <=> 2-Oxoglutarate + L-2,4-Diaminobutanoate (R06977, EC 2.6.1.76). Catalysed by diaminobutyrate-2-oxoglutarate transaminase: K529_010645.
Pyruvate => Oxaloacetate. ATP + Pyruvate + HCO3- <=> ADP + Orthophosphate + Oxaloacetate (R00344, EC 6.4.1.1). Catalysed by pyruvate carboxylase: K529_003730.
3-Methyl-2-oxobutanoic acid => alpha-Isopropylmalate. alpha-Isopropylmalate + CoA <=> Acetyl-CoA + 3-Methyl-2-oxobutanoic acid + H2O (R01213, EC 2.3.3.13). Catalysed by 2-isopropylmalate synthase: K529_002435, K529_007605.
alpha-Isopropylmalate => (2R,3S)-3-Isopropylmalate. (2R,3S)-3-Isopropylmalate <=> alpha-Isopropylmalate (R10170, EC 4.2.1.33). Catalysed by 3-isopropylmalate/(R)-2-methylmalate dehydratase large subunit: K529_012015; 3-isopropylmalate/(R)-2-methylmalate dehydratase small subunit: K529_012020.
(2R,3S)-3-Isopropylmalate => 4-Methyl-2-oxopentanoate. (2R,3S)-3-Isopropylmalate + NAD+ <=> 4-Methyl-2-oxopentanoate + CO2 + NADH + H+ (R10052, EC 1.1.1.85). Catalysed by 3-isopropylmalate dehydrogenase: K529_016200.
L-Aspartate <=> Oxaloacetate. L-Aspartate + 2-Oxoglutarate <=> Oxaloacetate + L-Glutamate (R00355, EC 2.6.1.1). Catalysed by aspartate aminotransferase: K529_021255; aspartate aminotransferase: K529_012670.
L-Glutamate => L-Glutamine. ATP + L-Glutamate + Ammonia <=> ADP + Orthophosphate + L-Glutamine (R00253, EC 6.3.1.2). Catalysed by glutamine synthetase: K529_004970, K529_004980, glnA (K529_008270), K529_013640, K529_017240.
L-Glutamine => L-Glutamate. 2 L-Glutamate + NADP+ <=> L-Glutamine + 2-Oxoglutarate + NADPH + H+ (R00114, EC 1.4.1.13). Catalysed by glutamate synthase (NADPH) large chain: K529_013780; glutamate synthase (NADPH) small chain: K529_013785.
L-Threonine <=> Glycine. L-Threonine <=> Glycine + Acetaldehyde (R00751, EC 4.1.2.48). Catalysed by threonine aldolase: K529_018305.
Glycine <=> L-Serine. 5,10-Methylenetetrahydrofolate + Glycine + H2O <=> Tetrahydrofolate + L-Serine (R00945, EC 2.1.2.1). Catalysed by glycine hydroxymethyltransferase: glyA (K529_005650).
L-Serine => Pyruvate. L-Serine <=> Pyruvate + Ammonia (R00220, EC 4.3.1.17, 4.3.1.19). Catalysed by L-serine dehydratase: K529_004260; threonine dehydratase: K529_014690, K529_015330, K529_016960.
L-Ornithine => L-Proline. L-Ornithine <=> L-Proline + Ammonia (R00671, EC 4.3.1.12). Catalysed by ornithine cyclodeaminase: K529_007560.
(S)-1-Pyrroline-5-carboxylate => L-Proline. L-Proline + NAD+ <=> (S)-1-Pyrroline-5-carboxylate + NADH + H+ (R01248, EC 1.5.1.2). Catalysed by pyrroline-5-carboxylate reductase: K529_010265, K529_019120.
L-Histidinol => L-Histidine. L-Histidinol + 2 NAD+ + H2O <=> L-Histidine + 2 NADH + 2 H+ (R01158, EC 1.1.1.23). Catalysed by histidinol dehydrogenase: K529_017315.
L-Leucine <=> 4-Methyl-2-oxopentanoate. L-Leucine + 2-Oxoglutarate <=> 4-Methyl-2-oxopentanoate + L-Glutamate (R01090, EC 2.6.1.42). Catalysed by branched-chain amino acid aminotransferase: K529_014905, K529_017285.

This pathway is Biosynthesis of amino acids - Tritonibacter mobilis.
KEGG pathway rmb01230
Class: Pathway map

Modules complete in this genome:
Valine/isoleucine biosynthesis, pyruvate => valine / 2-oxobutanoate => isoleucine (M00019)
Serine biosynthesis, glycerate-3P => serine (M00020)
Cysteine biosynthesis, serine => cysteine (M00021)
Shikimate pathway, phosphoenolpyruvate + erythrose-4P => chorismate (M00022)
Tryptophan biosynthesis, chorismate => tryptophan (M00023)
Ornithine biosynthesis, glutamate => ornithine (M00028)
Ectoine biosynthesis, aspartate => ectoine (M00033)
Citrate cycle, first carbon oxidation, oxaloacetate => 2-oxoglutarate (M00010)
Glycolysis, core module involving three-carbon compounds (M00002)
PRPP biosynthesis, ribose-5P => PRPP (M00005)
Pentose phosphate pathway, non-oxidative phase, fructose-6P => ribose-5P (M00007)
Proline biosynthesis, glutamate => proline (M00015)
Lysine biosynthesis, succinyl-DAP pathway, aspartate => lysine (M00016)
Isoleucine biosynthesis, threonine => 2-oxobutanoate => isoleucine (M00570)
Leucine biosynthesis, 2-oxoisovalerate => 2-oxoisocaproate (M00432)
Arginine biosynthesis, ornithine => arginine (M00844)
